Pathway: beta-Lactam resistance - Actinomyces sp. oral taxon 414
KEGG pathway acq01501
Organism: Actinomyces sp. oral taxon 414 (Prokaryotes > Bacteria > Actinomycetota > Actinomyces)
The steps and any description are KEGG's general ones. This genome's genes are matched to them by orthology.
Class: Human Diseases > Drug resistance: antimicrobial

Interactions and regulation (reference wiring, genes placed by orthology)
  beta-Lactam antibiotics indirectly activates AM609_10780 [oppA] group (AM609_10780 [oppA], AM609_10775 [oppB], AM609_10770 [oppC], AM609_10765 [oppF]).
  AM609_10780 [oppA] group indirectly activates AM609_12070 [nagZ].

Genes
  AM609_12070: beta-N-acetylhexosaminidase [K01207; EC 3.2.1.52]
  AM609_10780: peptide ABC transporter substrate-binding protein [K15580]
  AM609_10775: ABC transporter permease [K15581]
  AM609_10770: peptide ABC transporter permease [K15582]
  AM609_10765: ABC transporter ATP-binding protein [K10823]
